Teichoic acid biosynthesis - Candidatus Nanosynbacter sp. HMT-352
KEGG pathway nanh00552
Organism: Candidatus Nanosynbacter sp. HMT-352 (Prokaryotes > Bacteria > Bacteria incertae sedis > Nanosynbacter)
Projected from a reference pathway through KEGG orthologs, so not all of it need apply to this organism.
Only part of this genome's gene assignments is listed here.
Class: Metabolism > Glycan biosynthesis and metabolism

Reactions
* UDP-D-galactose + alpha-Glc-DAG => GalGlc-DAG. UDP-D-galactose + alpha-Glc-DAG <=> UDP + GalGlc-DAG (R12903, EC 2.4.1.-). Catalysed by 1,2-diacylglycerol-3-alpha-glucose alpha-1,2-galactosyltransferase: LR957_01110.
